Sulfur metabolism - Escherichia coli O55:H7 CB9615 (EPEC)
KEGG pathway eok00920
Organism: Escherichia coli O55:H7 CB9615 (EPEC) (Prokaryotes > Bacteria > Enterobacteria > Escherichia)
Genes are placed on KEGG's reference pathway by orthology. The organism may not use every step.
Class: Metabolism > Energy metabolism

Sulfur is an essential element for life and the metabolism of organic sulfur compounds plays an important role in the global sulfur cycle. Sulfur occurs in various oxidation states ranging from +6 in sulfate to -2 in sulfide (H2S). Sulfate reduction can occur in both an energy consuming assimilatory pathway and an energy producing dissimilatory pathway. The assimilatory pathway, which is found in a wide range of organisms, produces reduced sulfur compounds for the biosynthesis of S-containing amino acids and does not lead to direct excretion of sulfide. In the dissimilatory pathway, which is restricted to obligatory anaerobic bacterial and archaeal lineages, sulfate (or sulfur) is the terminal electron acceptor of the respiratory chain producing large quantities of inorganic sulfide. Both pathways start from the activation of sulfate by reaction with ATP to form adenylyl sulfate (APS). In the assimilatory pathway APS is converted to 3'-phosphoadenylyl sulfate (PAPS) and then reduced to sulfite, and sulfite is further reduced to sulfide by the assimilatory sulfite reductase. In the dissimilatory pathway APS is directly reduced to sulfite, and sulfite is further reduced to sulfide by the dissimilatory sulfite reductase. The capacity for oxidation of sulfur is quite widespread among bacteria and archaea, comprising phototrophs and chemolithoautotrophs. The SOX (sulfur-oxidation) system is a well-known sulfur oxidation pathway and is found in both photosynthetic and non-photosynthetic sulfur-oxidizing bacteria. Green sulfur bacteria and purple sulfur bacteria carry out anoxygenic photosynthesis with reduced sulfur compounds such as sulfide and elemental sulfur, as well as thiosulfate (in some species with the SOX system), as the electron donor for photoautotrophic growth. In some chemolithoautotrophic sulfur oxidizers (such as Thiobacillus denitrificans), it has been suggested that dissimilatory sulfur reduction enzymes operate in the reverse direction, forming a sulfur oxidation pathway from sulfite to APS and then to sulfate.

[Assimilatory sulfate reduction, sulfate => H2S (module M00176, complete in this genome)]
Step 1: Sulfate <=> Adenylyl sulfate. ATP + Sulfate <=> Diphosphate + Adenylyl sulfate (R00529, EC 2.7.7.4). Catalysed by sulfate adenylyltransferase subunit 1: cysN (G2583_3399); sulfate adenylyltransferase subunit 2: cysD (G2583_3400).
Step 2: Adenylyl sulfate => 3'-Phosphoadenylyl sulfate. ATP + Adenylyl sulfate <=> ADP + 3'-Phosphoadenylyl sulfate (R00509, EC 2.7.1.25). Catalysed by adenylylsulfate kinase: cysC (G2583_3398).
Step 3: 3'-Phosphoadenylyl sulfate => Sulfite. Thioredoxin + 3'-Phosphoadenylyl sulfate <=> Thioredoxin disulfide + Sulfite + Adenosine 3',5'-bisphosphate (R02021, EC 1.8.4.8). Catalysed by phosphoadenosine phosphosulfate reductase: cysH (G2583_3412).
Step 4: Sulfite <=> Hydrogen sulfide. Hydrogen sulfide + 3 NADP+ + 3 H2O <=> Sulfite + 3 NADPH + 3 H+ (R00858, EC 1.8.1.2). Catalysed by sulfite reductase (NADPH) flavoprotein alpha-component: cysJ (G2583_3414); sulfite reductase (NADPH) hemoprotein beta-component: cysI (G2583_3413).

[Cysteine biosynthesis, serine => cysteine (module M00021, complete in this genome)]
Step 1: L-Serine => O-Acetyl-L-serine. L-Serine + Acetyl-CoA <=> O-Acetyl-L-serine + CoA (R00586, EC 2.3.1.30). Catalysed by serine O-acetyltransferase: cysE (G2583_4346), G2583_pO550082.
Step 2: O-Acetyl-L-serine + Hydrogen sulfide => L-Cysteine. O-Acetyl-L-serine + Hydrogen sulfide <=> L-Cysteine + Acetate (R00897, EC 2.5.1.47). Catalysed by cysteine synthase: cysK (G2583_2946).

[Further reactions]
- 3'-Phosphoadenylyl sulfate => Adenylyl sulfate. 3'-Phosphoadenylyl sulfate + H2O <=> Adenylyl sulfate + Orthophosphate (R00508, EC 3.1.3.7). Catalysed by 3'(2'), 5'-bisphosphate nucleotidase: cysQ (G2583_5044).
- O-Succinyl-L-homoserine + Hydrogen sulfide => Succinate + L-Homocysteine. O-Succinyl-L-homoserine + Hydrogen sulfide <=> L-Homocysteine + Succinate (R01288, EC 2.5.1.48). Catalysed by cystathionine gamma-synthase: metB (G2583_4751).
- Dimethyl sulfoxide => Dimethyl sulfide. Dimethyl sulfide + Menaquinone + H2O <=> Dimethyl sulfoxide + Menaquinol (R09501, EC 1.8.5.3). Catalysed by anaerobic dimethyl sulfoxide reductase subunit A: dmsA (G2583_1131); anaerobic dimethyl sulfoxide reductase subunit B: dmsB (G2583_1132); anaerobic dimethyl sulfoxide reductase subunit C: dmsC (G2583_1133).
- Thiosulfate => Sulfite. Thiosulfate + Cyanide ion <=> Sulfite + Thiocyanate (R01931, EC 2.8.1.1). Catalysed by thiosulfate/3-mercaptopyruvate sulfurtransferase: sseA (G2583_3050); thiosulfate sulfurtransferase: glpE (G2583_4124); thiosulfate sulfurtransferase: pspE (G2583_1655).
- Thiosulfate <=> Hydrogen sulfide + Sulfite. Thiosulfate + Menaquinol <=> Sulfite + Hydrogen sulfide + Menaquinone (R10149, EC 1.8.5.5). Catalysed by thiosulfate reductase cytochrome b subunit: ydhU (G2583_2065).
- L-Homoserine => O-Succinyl-L-homoserine. Succinyl-CoA + L-Homoserine <=> CoA + O-Succinyl-L-homoserine (R01777, EC 2.3.1.46). Catalysed by homoserine O-succinyltransferase/O-acetyltransferase: metA (G2583_4830).
- Taurine => Sulfite. Taurine + 2-Oxoglutarate + Oxygen <=> Sulfite + Aminoacetaldehyde + Succinate + CO2 (R05320, EC 1.14.11.17). Catalysed by taurine dioxygenase: tauD (G2583_0480).
- Alkanesulfonate => Sulfite. Alkanesulfonate + Reduced FMN + Oxygen <=> Aldehyde + FMN + Sulfite + H2O (R07210, EC 1.14.14.5). Catalysed by FMN reductase: ssuE (G2583_1172); alkanesulfonate monooxygenase: ssuD (G2583_1170).
- Methanesulfonic acid => Sulfite. Methanesulfonic acid + Reduced FMN + Oxygen <=> FMN + Sulfite + H2O + Formaldehyde (R10206, EC 1.14.14.34, 1.14.14.5). Catalysed by FMN reductase: ssuE; alkanesulfonate monooxygenase: ssuD.

[Other genes on the map]
- cysP (G2583_2956): Sulfate/thiosulfate ABC transporter, periplasmic sulfate/thiosulfate-binding protein [K02048]
- sbp (G2583_4722): Sulfate-binding protein [K23163]
- cysU (G2583_2955): Sulfate ABC transporter, permease protein CysT [K02046]
- cysW (G2583_2954): Sulfate ABC transporter, permease protein CysW [K02047]
- cysA (G2583_2953): Sulfate/thiosulfate import ATP-binding protein cysA [K02045; EC 7.3.2.3]
- tauA (G2583_0477): Taurine transport system periplasmic protein [K15551]
- tauC (G2583_0479): ABC-type nitrate/sulfonate/bicarbonate transpo rt system, permease component [K15552]
- tauB (G2583_0478): Taurine import ATP-binding protein tauB [K10831; EC 7.6.2.7]
- ssuA (G2583_1171): ABC transporter, periplasmic substrate-binding protein, aliphatic sulfonates family [K15553]
- ssuC (G2583_1169): Putative sulfonate ABC transporter, permease protein [K15554]
- ssuB (G2583_1168): ABC transporter, ATP-binding protein [K15555; EC 7.6.2.14]

[Compounds on the reference map, across all species]
Acetate; Succinate; 3'-Phosphoadenylyl sulfate; Adenosine 3',5'-bisphosphate; Sulfate; L-Serine; L-Methionine; Acetaldehyde; Sulfur; Sulfite; L-Cysteine; L-Homocysteine; Propanoate; Adenylyl sulfate; Taurine; L-Homoserine; Hydrogen sulfide; Thiosulfate; Methanethiol; Acrylic acid; Dimethyl sulfide; Propenoyl-CoA; O-Acetyl-L-serine; 3-Hydroxypropanoate; O-Succinyl-L-homoserine; 4-Methylthio-2-oxobutanoic acid; Trithionate; Tetrathionate; S-Methyl-L-methionine; 2-(Methylthio)ethanesulfonate; S,S-Dimethyl-beta-propiothetin; 3-(Methylthio)propanoate; Dimethyl sulfone; Dimethyl sulfoxide; Methanesulfonic acid; Alkanesulfonate; S-Sulfanylglutathione; Polysulfide; 3-(Methylthio)propanoyl-CoA; 3-(Methylthio)acryloyl-CoA; (2R)-2-Hydroxy-4-(methylsulfanyl)butanoate; (2R)-4-(Dimethylsulfaniumyl)-2-hydroxybutanoate; Protein-trisulfide; 3-Aminopropyl(dimethyl)sulfanium; 3-Dimethylsulfoniopropionaldehyde

[Modules complete in this genome]
- Cysteine biosynthesis, serine => cysteine (M00021)
- Assimilatory sulfate reduction, sulfate => H2S (M00176)

[Related pathways]
- Glycine, serine and threonine metabolism; Cysteine and methionine metabolism; Propanoate metabolism; Methane metabolism; Other carbon fixation pathways
